L-tryptophan degradation V (side chain pathway) in Brevundimonas naejangsanensis
Subsystem of Brevundimonas-naejangsanensis (paromita98/RECONSTRUCTION-OF-GENOME-SCALE-METABOLIC-MODEL), a genome-scale metabolic model of Brevundimonas naejangsanensis. It holds 46 reactions and 5 genes.

1. Ethanol:NAD+ oxidoreductase, EC 1.1.1.1
   NAD + Ethanol <-> H+ + NADH + Acetaldehyde  (cytosol)

2. Acetaldehyde:NAD+ oxidoreductase, EC 1.2.1.5
   H2O + NAD + Acetaldehyde -> 2 H+ + NADH + Acetate  (cytosol)
   Genes: NZ_CP032707_1_1326563_1327969 or NZ_CP032707_1_1634255_1632834 or NZ_CP032707_1_2027295_2025856

3. Acetaldehyde:NADP+ oxidoreductase, EC 1.2.1.5
   H2O + NADP + Acetaldehyde -> 2 H+ + NADPH + Acetate  (cytosol)
   Genes: NZ_CP032707_1_1326563_1327969 or NZ_CP032707_1_1634273_1632831 or NZ_CP032707_1_2027295_2025856

4. 3-aminopropanal:NAD+ oxidoreductase, EC 1.2.1.5
   2 H+ + NADH + beta-Alanine <-> H2O + NAD + 3-Aminopropanal  (cytosol)
   Genes: NZ_CP032707_1_1326563_1327969 or NZ_CP032707_1_1634255_1632834 or NZ_CP032707_1_2027295_2025856

5. Glycerol:NAD+ oxidoreductase, EC 1.1.1.1
   NAD + Glycerol <-> H+ + NADH + D-Glyceraldehyde  (cytosol)

6. Retinol:NAD+ oxidoreductase, EC 1.1.1.1
   NAD + Retinol <-> H+ + NADH + Retinal  (cytosol)

7. Propane-1,3-diol:NAD+ 1-oxidoreductase, EC 1.1.1.1
   H+ + NADH + Propanal <-> NAD + Optal  (cytosol)

8. Phenylethylalcohol:NAD+ oxidoreductase, EC 1.1.1.1
   NAD + 2-phenylethanol <-> H+ + NADH + alpha-Tolualdehyde  (cytosol)

9. Phenylacetaldehyde:NAD+ oxidoreductase, EC 1.2.1.39
   H2O + NAD + alpha-Tolualdehyde <-> H+ + NADH + PACT  (cytosol)
   Genes: NZ_CP032707_1_1326563_1327969 or NZ_CP032707_1_153547_152096 or NZ_CP032707_1_1634255_1632834 or NZ_CP032707_1_2027295_2025856

10. Aldehyde:NADP+ oxidoreductase, EC 1.2.1.5
   H2O + NADP + alpha-Tolualdehyde <-> H+ + NADPH + PACT  (cytosol)
   Genes: NZ_CP032707_1_1326563_1327969 or NZ_CP032707_1_1634273_1632831 or NZ_CP032707_1_2027295_2025856

11. 3,4-Dihydroxyphenylacetaldehyde:NAD+ oxidoreductase, EC 1.2.1.29
   H2O + NAD + Protocatechuatealdehyde <-> 2 H+ + NADH + Homoprotocatechuate  (cytosol)
   Genes: NZ_CP032707_1_1326563_1327969 or NZ_CP032707_1_1634255_1632834 or NZ_CP032707_1_2027295_2025856

12. 3,4-Dihydroxyphenylacetaldehyde:NADP+ oxidoreductase, EC 1.2.1.5
   H2O + NADP + Protocatechuatealdehyde <-> 2 H+ + NADPH + Homoprotocatechuate  (cytosol)
   Genes: NZ_CP032707_1_1326563_1327969 or NZ_CP032707_1_1634273_1632831 or NZ_CP032707_1_2027295_2025856

13. 4-Hydroxyphenylethanol:NAD+ oxidoreductase, EC 1.1.1.1
   NAD + Tyrosol <-> H+ + NADH + 4-Hydroxyphenylacetaldehyde  (cytosol)

14. 4-Hydroxyphenylacetaldehyde:NAD+ oxidoreductase, EC 1.2.1.29
   H2O + NAD + 4-Hydroxyphenylacetaldehyde <-> 2 H+ + NADH + 4-Hydroxyphenylacetate  (cytosol)
   Genes: NZ_CP032707_1_1326563_1327969 or NZ_CP032707_1_1634273_1632831

15. 4-Hydroxyphenylacetaldehyde:NADP+ oxidoreductase, EC 1.2.1.5
   H2O + NADP + 4-Hydroxyphenylacetaldehyde <-> 2 H+ + NADPH + 4-Hydroxyphenylacetate  (cytosol)
   Genes: NZ_CP032707_1_1326563_1327969 or NZ_CP032707_1_1634273_1632831 or NZ_CP032707_1_2027295_2025856

16. rxn03282, EC 1.1.1.1
   NAD + 5beta-Cholestane-3alpha,7alpha,26-triol <-> H+ + NADH + 3alpha,7alpha-Dihydroxy-5beta-cholestan-26-al  (cytosol)

17. 3,4-Dihydroxyphenylethyleneglycol:NAD+ oxidoreductase, EC 1.1.1.1
   NAD + 3,4-Dihydroxyphenylethyleneglycol <-> H+ + NADH + 3,4-Dihydroxymandelaldehyde  (cytosol)

18. 3,4-Dihydroxymandelaldehyde:NAD+ oxidoreductase, EC 1.2.1.5
   H2O + NAD + 3,4-Dihydroxymandelaldehyde <-> 2 H+ + NADH + Dihydroxymandelic acid  (cytosol)
   Genes: NZ_CP032707_1_1326563_1327969 or NZ_CP032707_1_1634255_1632834 or NZ_CP032707_1_2027295_2025856

19. 3,4-Dihydroxymandelaldehyde:NADP+ oxidoreductase, EC 1.2.1.5
   H2O + NADP + 3,4-Dihydroxymandelaldehyde <-> 2 H+ + NADPH + Dihydroxymandelic acid  (cytosol)
   Genes: NZ_CP032707_1_1326563_1327969 or NZ_CP032707_1_1634273_1632831 or NZ_CP032707_1_2027295_2025856

20. 3-Methoxy-4-hydroxyphenylacetaldehyde:NAD+ oxidoreductase, EC 1.2.1.5
   H2O + NAD + 3-Methoxy-4-hydroxyphenylacetaldehyde <-> 2 H+ + NADH + Homovanillate  (cytosol)
   Genes: NZ_CP032707_1_1326563_1327969 or NZ_CP032707_1_1634273_1632831 or NZ_CP032707_1_2027295_2025856

21. 3-Methoxy-4-hydroxyphenylacetaldehyde:NADP+ oxidoreductase, EC 1.2.1.5
   H2O + NADP + 3-Methoxy-4-hydroxyphenylacetaldehyde <-> 2 H+ + NADPH + Homovanillate  (cytosol)
   Genes: NZ_CP032707_1_1326563_1327969 or NZ_CP032707_1_1634273_1632831 or NZ_CP032707_1_2027295_2025856

22. 3-Methoxy-4-hydroxyphenylglycolaldehyde:NAD+ oxidoreductase, EC 1.2.1.5
   H2O + NAD + 3-Methoxy-4-hydroxyphenylglycolaldehyde <-> 2 H+ + NADH + Vanillylmandelic acid  (cytosol)
   Genes: NZ_CP032707_1_1326563_1327969 or NZ_CP032707_1_1634255_1632834 or NZ_CP032707_1_2027295_2025856

23. 3-Methoxy-4-hydroxyphenylglycolaldehyde:NADP+ oxidoreductase, EC 1.2.1.5
   H2O + NADP + 3-Methoxy-4-hydroxyphenylglycolaldehyde <-> 2 H+ + NADPH + Vanillylmandelic acid  (cytosol)
   Genes: NZ_CP032707_1_1326563_1327969 or NZ_CP032707_1_1634273_1632831 or NZ_CP032707_1_2027295_2025856

24. 3-Methylimidazole acetaldehyde:NAD+ oxidoreductase, EC 1.2.1.5
   H2O + NAD + Methylimidazoleacetaldehyde <-> 2 H+ + NADH + Methylimidazoleacetate  (cytosol)
   Genes: NZ_CP032707_1_1326563_1327969 or NZ_CP032707_1_1634273_1632831 or NZ_CP032707_1_2027295_2025856

25. 3-Methylbutanol:NAD(P) oxidoreductase, EC 1.1.1.1
   NAD + Isoamyl alcohol <-> H+ + NADH + 3-Methylbutanal  (cytosol)

26. 1-hydroxymethylnaphthalene:NAD+ oxidoreductase, EC 1.1.1.1
   NAD + 1-Naphthalenemethanol <-> H+ + NADH + 1-Naphthaldehyde  (cytosol)

27. (2-naphthyl)methanol:NAD+ oxidoreductase, EC 1.1.1.1
   NAD + (2-Naphthyl)methanol <-> H+ + NADH + 2-Naphthaldehyde  (cytosol)

28. Chloral:NAD(P)+ oxidoreductase, EC 1.2.1.5
   NAD + Chloral hydrate -> 2 H+ + NADH + Trichloroacetate  (cytosol)
   Genes: NZ_CP032707_1_1326563_1327969 or NZ_CP032707_1_1634273_1632831 or NZ_CP032707_1_2027295_2025856

29. Trichloroethanol:NAD+ oxidoreductase, EC 1.1.1.1
   H+ + NADH + Chloral hydrate -> H2O + NAD + Trichloroethanol  (cytosol)

30. aldehyde dehydrogenase [NAD(P)+], EC 1.2.1.5
   H2O + NAD + Butanal -> 2 H+ + NADH + Butyrate  (cytosol)
   Genes: NZ_CP032707_1_1326563_1327969 or NZ_CP032707_1_1634273_1632831 or NZ_CP032707_1_2027295_2025856

31. aldehyde dehydrogenase (indole-3-acetaldehyde, NADP), mitochondrial, EC 1.2.1.5
   H2O + NADP + Indoleacetaldehyde <-> 2 H+ + NADPH + Indoleacetate  (cytosol)
   Genes: NZ_CP032707_1_1326563_1327969 or NZ_CP032707_1_1634273_1632831 or NZ_CP032707_1_2027295_2025856

32. aldehyde dehydrogenase [NAD(P)+], EC 1.2.1.5
   H2O + NAD + Decanal <-> 2 H+ + NADH + Decanoate  (cytosol)
   Genes: NZ_CP032707_1_1326563_1327969 or NZ_CP032707_1_1634273_1632831 or NZ_CP032707_1_2027295_2025856

33. aldehyde dehydrogenase [NAD(P)+], EC 1.2.1.5
   H2O + NAD + Dodecanal <-> 2 H+ + NADH + ddca  (cytosol)
   Genes: NZ_CP032707_1_1326563_1327969 or NZ_CP032707_1_1634273_1632831 or NZ_CP032707_1_2027295_2025856

34. aldehyde dehydrogenase [NAD(P)+], EC 1.2.1.5
   H2O + NAD + tetradecanal <-> 2 H+ + NADH + Myristic acid  (cytosol)
   Genes: NZ_CP032707_1_1326563_1327969 or NZ_CP032707_1_1634273_1632831 or NZ_CP032707_1_2027295_2025856

35. aldehyde dehydrogenase [NAD(P)+], EC 1.2.1.5
   H2O + NAD + pentanal <-> 2 H+ + NADH + Valerate  (cytosol)
   Genes: NZ_CP032707_1_1326563_1327969 or NZ_CP032707_1_1634273_1632831 or NZ_CP032707_1_2027295_2025856

36. aldehyde dehydrogenase [NAD(P)+], EC 1.2.1.5
   H2O + NAD + hexanal <-> 2 H+ + NADH + Hexanoate  (cytosol)
   Genes: NZ_CP032707_1_1326563_1327969 or NZ_CP032707_1_1634273_1632831 or NZ_CP032707_1_2027295_2025856

37. aldehyde dehydrogenase [NAD(P)+], EC 1.2.1.5
   H2O + NAD + Heptanal <-> 2 H+ + NADH + HPA  (cytosol)
   Genes: NZ_CP032707_1_1326563_1327969 or NZ_CP032707_1_1634273_1632831 or NZ_CP032707_1_2027295_2025856

38. aldehyde dehydrogenase [NAD(P)+], EC 1.2.1.5
   H2O + NAD + nonanal <-> 2 H+ + NADH + Nonanoate  (cytosol)
   Genes: NZ_CP032707_1_1326563_1327969 or NZ_CP032707_1_1634273_1632831 or NZ_CP032707_1_2027295_2025856

39. alcophosphamide:NAD+ oxidoreductase, EC 1.1.1.1
   H+ + NADH + Aldophosphamide <-> NAD + Alcophosphamide  (cytosol)

40. carboxyphosphamide:NAD+ oxidoreductase, EC 1.2.1.5
   H2O + NAD + Aldophosphamide <-> 2 H+ + NADH + Carboxyphosphamide  (cytosol)
   Genes: NZ_CP032707_1_1326563_1327969 or NZ_CP032707_1_1634273_1632831 or NZ_CP032707_1_2027295_2025856

41. carboxyphosphamide:NADP+ oxidoreductase, EC 1.2.1.5
   H2O + NADP + Aldophosphamide <-> 2 H+ + NADPH + Carboxyphosphamide  (cytosol)
   Genes: NZ_CP032707_1_1326563_1327969 or NZ_CP032707_1_1634273_1632831 or NZ_CP032707_1_2027295_2025856

42. 2-phenyl-1,3-propanediol monocarbamate:NAD+ oxidoreductase, EC 1.1.1.1
   NAD + 2-Phenyl-1,3-propanediol monocarbamate <-> H+ + NADH + 3-Carbamoyl-2-phenylpropionaldehyde  (cytosol)

43. 3-carbamoyl-2-phenylpropionaldehyde:NAD+ oxidoreductase, EC 1.2.1.5
   H2O + NAD + 3-Carbamoyl-2-phenylpropionaldehyde <-> 2 H+ + NADH + 3-Carbamoyl-2-phenylpropionic acid  (cytosol)
   Genes: NZ_CP032707_1_1326563_1327969 or NZ_CP032707_1_1634273_1632831 or NZ_CP032707_1_2027295_2025856

44. 4-hydroxy-5-phenyltetrahydro-1,3-oxazin-2-one:NAD+ oxidoreductase, EC 1.1.1.1
   NAD + 4-Hydroxy-5-phenyltetrahydro-1,3-oxazin-2-one <-> H+ + NADH + 5-Phenyl-1,3-oxazinane-2,4-dione  (cytosol)

45. trans-3-Chloro-2-propene-1-ol:NAD+ oxidoreductase, EC 1.1.1.1
   NAD + trans-3-Chloro-2-propene-1-ol <-> H+ + NADH + 3-Chloroallyl aldehyde  (cytosol)

46. cis-3-Chloro-2-propene-1-ol:NAD+ oxidoreductase, EC 1.1.1.1
   NAD + cis-3-Chloro-2-propene-1-ol <-> H+ + NADH + cis-3-Chloroallyl aldehyde  (cytosol)